Macromolecule biosynthesis in Neisseria meningitidis MC58
Subsystem of Neisseria_meningitidis_MC58_SEED_model (yw595/SEED), a genome-scale metabolic model of Neisseria meningitidis MC58. It holds 3 reactions and 101 genes.

- => Protein biosynthesis in the cytosol. Protein biosynthesis, encoded by (peg.1371 and peg.1307 and peg.1308 and peg.1310 and peg.2006 and peg.696 and peg.698 and peg.699 and peg.700 and peg.128 and peg.129 and peg.1764 and peg.1766 and peg.1414 and peg.704 and peg.2023 and peg.1826 and peg.1878 and peg.1884 and peg.1273 and peg.1274 and peg.1276 and peg.2155 and peg.447 and peg.103 and peg.1832 and peg.1839 and peg.1622 and peg.1292 and peg.304 and peg.305 and peg.307 and peg.308 and peg.30 and peg.1858 and peg.1860 and peg.1535 and peg.829 and peg.120 and peg.122 and peg.123 and peg.3 and peg.166 and peg.1980 and peg.1981 and peg.587 and peg.444 and peg.1448 and peg.567 and peg.570 and peg.132 and peg.134 and peg.135 and peg.136 and peg.137 and peg.138 and peg.139 and peg.140 and peg.141 and peg.142 and peg.143 and peg.144 and peg.145 and peg.146 and peg.147 and peg.148 and peg.149 and peg.150 and peg.151 and peg.152 and peg.153) or (peg.1371 and peg.1307 and peg.1308 and peg.1310 and peg.2006 and peg.696 and peg.698 and peg.699 and peg.700 and peg.128 and peg.129 and peg.1764 and peg.1766 and peg.1414 and peg.704 and peg.2023 and peg.1826 and peg.1878 and peg.1884 and peg.1273 and peg.1274 and peg.1276 and peg.2158 and peg.447 and peg.103 and peg.1832 and peg.1839 and peg.1622 and peg.1292 and peg.304 and peg.305 and peg.307 and peg.308 and peg.30 and peg.1858 and peg.1860 and peg.1535 and peg.829 and peg.120 and peg.122 and peg.123 and peg.3 and peg.166 and peg.1980 and peg.1981 and peg.587 and peg.444 and peg.1448 and peg.567 and peg.570 and peg.132 and peg.134 and peg.135 and peg.136 and peg.137 and peg.138 and peg.139 and peg.140 and peg.141 and peg.142 and peg.143 and peg.144 and peg.145 and peg.146 and peg.147 and peg.148 and peg.149 and peg.150 and peg.151 and peg.152 and peg.153).
- => DNA replication in the cytosol. DNA replication, encoded by (peg.203 and peg.1758 and peg.530 and peg.684 and peg.110 and peg.223 and peg.1545 and peg.1043 and peg.1389 and peg.642 and peg.1334 and peg.1478 and peg.524 and peg.1405 and peg.1446 and peg.1620) or (peg.203 and peg.1758 and peg.530 and peg.684 and peg.110 and peg.223 and peg.1545 and peg.1830 and peg.1831 and peg.1389 and peg.642 and peg.1334 and peg.1478 and peg.524 and peg.1405 and peg.1446 and peg.1620).
- => RNA transcription in the cytosol. RNA transcription, encoded by peg.1479 and peg.124 and peg.125 and peg.1497 and peg.568 and peg.662 and peg.1581 and peg.1199 and peg.1833 and peg.160 and peg.258.